A KEGG organism pathway
Organism: Burkholderia thailandensis E264 (Prokaryotes > Bacteria > Betaproteobacteria > Burkholderia)
Derived from the reference map by orthology, which does not show that the pathway is active here.

[Reactions]
- Formaldehyde => Formate. Formaldehyde + NAD+ + H2O <=> Formate + NADH + H+ (R00604, EC 1.2.1.46). Catalysed by glutathione-independent formaldehyde dehydrogenase: BTH_II1870.
- Chloroacetaldehyde => Chloroacetic acid. Chloroacetaldehyde + NAD+ + H2O <=> Chloroacetic acid + NADH + H+ (R05286, EC 1.2.1.3). Catalysed by aldehyde dehydrogenase (NAD+): BTH_I0877, BTH_I2271.
- Chloroacetic acid => Glycolate. Chloroacetic acid + H2O <=> Glycolate + Hydrochloric acid (R05287, EC 3.8.1.2, 3.8.1.3). Catalysed by 2-haloacid dehalogenase: dehII-1 (BTH_I1995), dehII-2 (BTH_II0507); haloacetate dehalogenase: BTH_I0308.
- trans-3-Chloro-2-propene-1-ol => trans-3-Chloroallyl aldehyde. trans-3-Chloro-2-propene-1-ol + NAD+ <=> trans-3-Chloroallyl aldehyde + NADH + H+ (R05233, EC 1.1.1.1). Catalysed by S-(hydroxymethyl)glutathione dehydrogenase / alcohol dehydrogenase: BTH_I0686; alcohol dehydrogenase, propanol-preferring: BTH_II0428, BTH_II0459; alcohol dehydrogenase: BTH_I2335.
- trans-3-Chloroallyl aldehyde => trans-3-Chloroacrylic acid. trans-3-Chloroallyl aldehyde + H2O <=> trans-3-Chloroacrylic acid + 2 H+ (R05237, EC 1.2.1.3). Catalysed by aldehyde dehydrogenase (NAD+): BTH_I0877, BTH_I2271.
- cis-3-Chloro-2-propene-1-ol => cis-3-Chloroallyl aldehyde. cis-3-Chloro-2-propene-1-ol + NAD+ <=> cis-3-Chloroallyl aldehyde + NADH + H+ (R05234, EC 1.1.1.1). Catalysed by S-(hydroxymethyl)glutathione dehydrogenase / alcohol dehydrogenase: BTH_I0686; alcohol dehydrogenase, propanol-preferring: BTH_II0428, BTH_II0459; alcohol dehydrogenase: BTH_I2335.
- cis-3-Chloroallyl aldehyde => cis-3-Chloroacrylic acid. cis-3-Chloroallyl aldehyde + H2O <=> cis-3-Chloroacrylic acid + 2 H+ (R05238, EC 1.2.1.3). Catalysed by aldehyde dehydrogenase (NAD+): BTH_I0877, BTH_I2271.

This pathway is Chloroalkane and chloroalkene degradation - Burkholderia thailandensis E264.
KEGG pathway bte00625
Class: Metabolism > Xenobiotics biodegradation and metabolism
